Transport, Mitochondrial in an organism or community that the file does not name
Subsystem of TEST_PS_utrecht_gapfilled_RCH2-galactose (NJPBioInfoProjects/bf768_final_project_psimiae_database), a genome-scale metabolic model of an organism or community that the file does not name. It holds 4 reactions.
The model file names no subsystems; reactions are grouped by the subsystem or pathway that their identifiers have in BiGG, VMH, KEGG or MetaCyc, so a group may be only a fragment of its pathway.

reaction | equation | compartment | EC | gene rule | PMID
CO2 transporter via diffusion | CO2 [extracellular space] <=> CO2 [cytosol] | several | - | - | -
L-tryptophan transport in via proton symport | L-Tryptophan [extracellular space] + H+ [extracellular space] <=> H+ [cytosol] + L-Tryptophan [cytosol] | several | 2.A.3.1.- | - | -
SERt2 | L-Serine [extracellular space] + H+ [extracellular space] <=> L-Serine [cytosol] + H+ [cytosol] | several | 2.A.42.-.- | - | -
L-methionine reversible transport via proton symport | L-Methionine [extracellular space] + H+ [extracellular space] <=> L-Methionine [cytosol] + H+ [cytosol] | several | - | - | -